Valine, leucine, and isoleucine metabolism in Escherichia coli (genome 562.63090)
Subsystem of BiGGr 562_63090, a genome-scale metabolic model of Escherichia coli (genome 562.63090). It holds 16 reactions and 15 genes.
The model file names no subsystems; reactions are grouped by the subsystem or pathway that their identifiers have in BiGG, VMH, KEGG or MetaCyc, so a group may be only a fragment of its pathway.

1. 3-isopropylmalate dehydrogenase, EC 1.1.1.85
   (2R,3S)-3-isopropylmalate(2-) + NAD(1-) → (2S)-2-isopropyl-3-oxosuccinate(2-) + hydron + NADH(2-)  (cytosol)
   Genes: GHDALGHK_02501

2. 2-Oxo-4-methyl-3-carboxypentanoate decarboxylation, EC 1.1.1.85
   (2S)-2-isopropyl-3-oxosuccinate(2-) + hydron → 4-methyl-2-oxopentanoate + CO2  (cytosol)
   Genes: none (spontaneous)

3. leucine transaminase (irreversible), EC 2.6.1.42, 2.6.1.6, 2.6.1.67
   4-methyl-2-oxopentanoate + L-glutamate(1-) → 2-oxoglutarate(2-) + L-leucine zwitterion  (cytosol)
   Genes: GHDALGHK_03258 or GHDALGHK_02925

4. isoleucine transaminase, EC 2.6.1.42
   2-oxoglutarate(2-) + L-isoleucine zwitterion ⇌ (S)-3-methyl-2-oxovalerate + L-glutamate(1-)  (cytosol)
   Genes: GHDALGHK_03258

5. valine transaminase, EC 2.6.1.42, 2.6.1.6
   2-oxoglutarate(2-) + L-valine zwitterion ⇌ 3-methyl-2-oxobutanoate + L-glutamate(1-)  (cytosol)
   Genes: GHDALGHK_03258

6. 2-isopropylmalate synthase, EC 2.3.3.13
   3-methyl-2-oxobutanoate + acetyl-CoA(4-) + H2O → (2S)-2-isopropylmalate(2-) + coenzyme A(4-) + hydron  (cytosol)
   Genes: GHDALGHK_02500

7. 2-isopropylmalate hydratase, EC 4.2.1.33
   2-isopropylmaleate(2-) + H2O ⇌ (2S)-2-isopropylmalate(2-)  (cytosol)
   Genes: GHDALGHK_02503 and GHDALGHK_02502

8. 2-aceto-2-hydroxybutanoate synthase, EC 2.2.1.6
   2-oxobutanoate + hydron + pyruvate → (S)-2-acetyl-2-hydroxybutanoate + CO2  (cytosol)
   Genes: (GHDALGHK_03349 and GHDALGHK_03348) or (GHDALGHK_02498 and GHDALGHK_02497)

9. ketol-acid reductoisomerase (2-Acetolactate), EC 1.1.1.86
   (S)-2-acetyl-2-hydroxybutanoate + hydron + NADPH(4-) ⇌ (2R,3R)-2,3-dihydroxy-3-methylpentanoate + NADP(3-)  (cytosol)
   Genes: GHDALGHK_03253

10. Dihydroxy-acid dehydratase (2,3-dihydroxy-3-methylpentanoate), EC 4.2.1.9
   (2R,3R)-2,3-dihydroxy-3-methylpentanoate → (S)-3-methyl-2-oxovalerate + H2O  (cytosol)
   Genes: GHDALGHK_03257

11. ketol-acid reductoisomerase (2,3-dihydroxy-3-methylbutanoate), EC 1.1.1.383, 1.1.1.86
   (R)-2,3-dihydroxy-3-methylbutanoate + NADP(3-) ⇌ (2S)-2-hydroxy-2-methyl-3-oxobutanoate + hydron + NADPH(4-)  (cytosol)
   Genes: GHDALGHK_03253

12. acetolactate synthase, EC 2.2.1.6
   hydron + 2 pyruvate → (2S)-2-hydroxy-2-methyl-3-oxobutanoate + CO2  (cytosol)
   Genes: (GHDALGHK_02498 and GHDALGHK_02497) or (GHDALGHK_03349 and GHDALGHK_03348)

13. Valine-pyruvate aminotransferase, EC 2.6.1.66
   3-methyl-2-oxobutanoate + L-alanine ⇌ pyruvate + L-valine zwitterion  (cytosol)
   Genes: GHDALGHK_03500

14. dihydroxy-acid dehydratase (2,3-dihydroxy-3-methylbutanoate), EC 4.2.1.9
   (R)-2,3-dihydroxy-3-methylbutanoate → 3-methyl-2-oxobutanoate + H2O  (cytosol)
   Genes: GHDALGHK_03257

15. 3-isopropylmalate dehydratase, EC 4.2.1.33
   (2R,3S)-3-isopropylmalate(2-) ⇌ 2-isopropylmaleate(2-) + H2O  (cytosol)
   Genes: GHDALGHK_02503 and GHDALGHK_02502

16. L-threonine deaminase, EC 4.3.1.19
   L-threonine zwitterion → 2-oxobutanoate + ammonium  (cytosol)
   Genes: GHDALGHK_03256 or GHDALGHK_03971